# Nitrogen cycle - Micromonospora halotolerans
KEGG pathway mhaw01310
Organism: Micromonospora halotolerans (Prokaryotes > Bacteria > Actinomycetota > Micromonospora)
Derived from the reference map by orthology, which does not show that the pathway is active here.
Class: Pathway map

This map is essentially the same as map00910 Nitrogen metabolism, but an emphasis here is how chemical compounds are transformed as a biogeochemical cycle and how different microorganisms are involved in specific transformation processes represented by KEGG module M numbers. They include: nitrogen fixation of converting atmospheric nitrogen to ammonia by diazotrophs, such as Rhizobium and Klebsiella, nitrification or oxidation of ammonia to nitrite and nitrate by denitrifying bacteria, such as Nitrosospira, denitrification or reduction of nitrate ultimately to molecular nitrogen by denitrifying bacteria, such as Pseudomonas, dissimilatory nitrate reduction from nitrate to ammonia by many bacteria including Enterobacteria, and annamox or anaerobic ammonium oxidation for conversion of nitrite and ammonium ion directly to molecular nitrogen by certain Planctomycetota. In the nitrogen cycle, eukaryotes are involved only in the energy-consuming assimilatory nitrate reduction. More details of organism groups responsible for each transformation step can be viewed from Taxonomy mapping.

Assimilatory nitrate reduction, nitrate => ammonia (module M00531, partly present)
(1) Nitrate => Nitrite. Nitrite + Acceptor + H2O <=> Nitrate + Reduced acceptor (R00798, EC 1.7.99.-). Catalysed by assimilatory nitrate reductase electron transfer subunit: RMN56_15540; assimilatory nitrate reductase catalytic subunit: RMN56_15545.
(2) Nitrite => Ammonia. Ammonia + 3 NAD+ + 2 H2O <=> Nitrite + 3 NADH + 3 H+ (R00787, EC 1.7.1.15). Catalysed by nitrite reductase (NADH) large subunit: nirB (RMN56_15535); nitrite reductase (NADH) small subunit: nirD (RMN56_15530).
